N-glycan degradation in Escherichia coli DEC14D
Subsystem of AGORA2 Escherichia coli DEC14D, a genome-scale metabolic model of Escherichia coli DEC14D, version 2.01. It holds 6 reactions and 5 genes.

reaction | equation | compartment | EC | gene rule | PMID
ANANBGANANT: CMP-N-acetylneuraminate:alpha-N-acetylneuraminyl-2,3-beta-D-galactoside alpha-2,8-N-acetylneuraminyltransferase | CMP-N-acetyl-beta-neuraminate(2-) + alpha-N-acetylneuraminosyl-(2->3)-beta-D-galactosyl-(1->4)-beta-D-glucosylceramide(1-) <-> CMP + GD3 + H+ | cytosol | - | BE27_RS21650 | -
ANANGAANT: CMP-N-acetylneuraminate:alpha-N-acetylneuraminyl-2,3-beta-D-galactoside alpha-2,8-N-acetylneuraminyltransferase | alpha-N-Acetylneuraminyl-2,3-beta-D-galactosyl-R + CMP-N-acetyl-beta-neuraminate(2-) <-> alpha-N-Acetylneuraminyl-2,8-alpha-N-acetylneuraminyl-2,3-beta-D- galactosyl-R + CMP + H+ | cytosol | - | BE27_RS21650 | -
ANH: Acylneuraminyl hydrolase | N-acetylneuraminate + GT1b <-> GQ1 + H2O | cytosol | - | WP_000871517.1 | -
ANMNLH: Acylneuraminyl hydrolase | N-acetylneuraminate + D-galactosyl-N-acylsphingosine + H+ <-> N-Acetylneuraminyl-Galactosylceramide + H2O | cytosol | - | WP_000871517.1 | -
GAGDGGCGH: D-Galactosyl-N-acetyl-D-galactosaminyl-(N-acetylneuraminyl)-D- galactosyl-D-glucosylceramide galactohydrolase | ganglioside GM1 + H2O <-> N-Acetyl-D-galactosaminyl-1,4-beta-N-acetylneuraminyl-2,3-alpha-D- galactosyl-1,4-beta-D-glucosylceramide + D-Galactose | cytosol | - | BE27_RS22015 | -
GALGGT: UDP-alpha-D-galactose:D-galactosyl-(1->4)-beta-D-glucosyl-R 3-beta-galactosyltransferase | D-Galactosyl-1,4-beta-D-glucosyl-R + UDP-D-galactose(2-) <-> D-Galactosyl-1,3-beta-D-galactosyl-1,4-beta-D-glucosyl-R + H+ + UDP | cytosol | - | BE27_RS22825 or WP_000139654.1 | -